Pyruvate metabolism in Limosilactobacillus fermentum
Subsystem of Lactobacillus fermentum strain RI-508 (Tjmoutinho/Lactobacillus), a genome-scale metabolic model of Limosilactobacillus fermentum. It holds 8 reactions and 15 genes.
The model file names no subsystems; reactions are grouped by the subsystem or pathway that their identifiers have in BiGG, VMH, KEGG or MetaCyc, so a group may be only a fragment of its pathway.

- 2 Cytochrome c3+ + D-Lactate <-> Pyruvate + 2 H+ + 2 Cytochrome c2+ in the cytosol. (R)-Lactate:ferricytochrome-c 2-oxidoreductase (EC 1.1.2.4), encoded by 1613_._128_._peg_._1196 or 1613_._128_._peg_._1904 or 1613_._128_._peg_._229 or 1613_._128_._peg_._551.
- NAD + D-Lactate <-> NADH + Pyruvate + H+ in the cytosol. (R)-Lactate:NAD+ oxidoreductase (EC 1.1.1.28), encoded by (1613_._128_._peg_._1196 or 1613_._128_._peg_._1904 or 1613_._128_._peg_._229 or 1613_._128_._peg_._551) or (1613_._128_._peg_._1196 or 1613_._128_._peg_._1904 or 1613_._128_._peg_._229 or 1613_._128_._peg_._551).
- 2 Cytochrome c3+ + L-Lactate <-> Pyruvate + 2 H+ + 2 Cytochrome c2+ in the cytosol. (S)-Lactate:ferricytochrome-c 2-oxidoreductase (EC 1.1.2.3), encoded by 1613_._128_._peg_._154 or 1613_._128_._peg_._418 or 1613_._128_._peg_._779.
- Oxaloacetate + H+ -> CO2 + Pyruvate in the cytosol. oxaloacetate carboxy-lyase (pyruvate-forming) (EC 1.1.1.38, 1.1.1.40, 4.1.1.112), encoded by 1613_._128_._peg_._1839.
- NAD + L-Malate -> NADH + CO2 + Pyruvate in the cytosol. (S)-malate:NAD+ oxidoreductase (decarboxylating) (EC 1.1.1.38, 1.1.1.39), encoded by 1613_._128_._peg_._1609.
- PPi + Acetate <-> Phosphate + Acetylphosphate in the cytosol. diphosphate:acetate phosphotransferase (EC 2.7.2.12), encoded by 1613_._128_._peg_._103 or 1613_._128_._peg_._672 or 1613_._128_._peg_._673.
- NADP + L-Malate -> NADPH + CO2 + Pyruvate in the cytosol. (S)-Malate:NADP+ oxidoreductase(oxaloacetate-decarboxylating) (EC 1.1.1.40), encoded by 1613_._128_._peg_._843.
- L-Lactate <-> Formate + Acetaldehyde in the cytosol. (S)-lactate acetaldehyde-lyase (formate-forming) (EC 4.1.2.36), encoded by 1613_._128_._peg_._1259 or 1613_._128_._peg_._1650.